One subsystem of Path2Models BMID000000141363, a genome-scale metabolic model of Rubrivivax gelatinosus (strain NBRC 100245 / IL144): 10 reactions and 9 genes.
The model assigns no subsystems; reactions are grouped by the KEGG pathway of their KEGG reaction, so a group may be only a fragment of its pathway. Arrows are two-way because the pipeline did not curate directions.

reaction | equation | compartment | EC | gene rule | PMID
Geranoyl-CoA:carbon-dioxide ligase (ADP-forming) | 2 H(+) + 3-(4-methylpent-3-en-1-yl)pent-2-enedioyl-CoA + ADP + phosphate <-> ATP + bicarbonate + Geranoyl-CoA | intracellular | 6.4.1.5 | RGE_32870 or RGE_32900 | -
R08089 | AH2 + Geranoyl-CoA <-> citronellyll-CoA + an oxidized electron acceptor | intracellular | 1.3.99.- | RGE_32880 | -
3-(4-methylpent-3-en-1-yl)-pent-2-enedioyl-CoA hydro-lyase | H2O + 3-(4-methylpent-3-en-1-yl)pent-2-enedioyl-CoA <-> 3-hydroxy-3-(4-methylpent-3-en-1-yl)glutaryl-CoA(5-) | intracellular | 4.2.1.57 | RGE_32890 | -
3-hydroxy-3-(4-methylpent-3-en-1-yl)glutaryl-CoA acetate-lyase (7-methyl-3-oxooct-6-enoyl-CoA-forming) | 4 H(+) + acetate + 7-methyl-3-oxooct-6-enoyl-CoA OK <-> 4 H(+) + 3-hydroxy-3-(4-methylpent-3-en-1-yl)glutaryl-CoA(5-) | intracellular | 4.1.3.26, 4.1.3.4 | RGE_43400 | -
3-hydroxy-5-methylhex-4-enoyl-CoA hydro-lyase | H2O + (2E)-5-methylhexa-2,4-dienoyl-CoA <-> 3-hydroxy-5-methylhex-4-enoyl-CoA | intracellular | 4.2.1.-, 4.2.1.17 | RGE_41620 or RGE_45350 | -
R08087 | H2O + (R)-(+)-citronellal + NAD(+) <-> H(+) + H(+) + NADH(2-) + citronellate | intracellular | 1.2.1.- | RGE_32860 or RGE_09200 | -
R08096 | H2O + (S)-(-)-citronellal + NAD(+) <-> H(+) + H(+) + NADH(2-) + citronellate | intracellular | 1.2.1.- | RGE_32860 or RGE_09200 | -
alcohol dehydrogenase [NAD(P)+] | (R)-(+)-citronellol + NAD(+) <-> H(+) + NADH(2-) + (R)-(+)-citronellal | intracellular | 1.1.1.- | RGE_32860 or RGE_09200 | -
R08084 | H(+) + (R)-(+)-citronellal + NADPH <-> NADP(+) + (R)-(+)-citronellol | intracellular | 1.1.1.183 | RGE_09200 or RGE_32860 | -
alcohol dehydrogenase [NAD(P)+] | H(+) + NADH(2-) + (S)-(-)-citronellal <-> NAD(+) + (S)-(-)-citronellol | intracellular | 1.1.1.- | RGE_32860 or RGE_09200 | -

Genes: RGE_32870, RGE_32900, RGE_32890, RGE_41620, RGE_45350, RGE_32880, RGE_32860, RGE_09200, RGE_43400

Subsystem: Geraniol degradation